model_ppu4 (SystemsBioinformatics/pub-data): Porphyrin and chlorophyll metabolism
Organism: Pseudomonas putida KT2440
15 reactions and 12 genes.

reaction | equation | compartment | EC | gene rule | PMID
R07268 (ATP+Cobinamide<=>Triphosphate+Adenosylcobinamide) | ATP + Cobinamide <-> Triphosphate + Adenosyl cobinamide | C 00001 | - | PP_1349 | -
R01492 (ATP+Cob(I)alamin<=>Triphosphate+Cobamidecoenzyme) | ATP + Cob(I)alamin <-> Cobamide coenzyme + Triphosphate | C 00001 | - | PP_1349 | -
R05220 (Cob(I)yrinatea,cdiamide+ATP<=>Adenosylcobyrinatea,cdiamide+Triphosphate) | Cob(I)yrinate a,c diamide + ATP <-> Adenosyl cobyrinate a,c diamide + Triphosphate | C 00001 | - | PP_1349 | -
R05815 (Cobyrinate+2L-Glutamine+2ATP+2H2O<=>Cob(II)yrinatea,cdiamide+2L-Glutamate+2ADP+2Orthophosphate) | Cobyrinate + 2 ATP + 2 L-Glutamine + 2 H2O <-> 2 L-Glutamate + 2 ADP + Cob(II)yrinate a,c diamide + 2 Orthophosphate | C 00001 | - | PP_2412 | -
R05809 (Cobalt-precorrin3+S-Adenosyl-L-methionine<=>Cobalt-precorrin4+S-Adenosyl-L-homocysteine) | S-Adenosyl-L-methionine + Cobalt-precorrin 3 <-> S-Adenosyl-L-homocysteine + Cobalt-precorrin 4 | C 00001 | - | PP_4826 | -
R05180 (S-Adenosyl-L-methionine+Precorrin3B<=>S-Adenosyl-L-homocysteine+Precorrin4) | S-Adenosyl-L-methionine + Precorrin 3B <-> S-Adenosyl-L-homocysteine + Precorrin 4 | C 00001 | - | PP_4826 | -
R05181 (S-Adenosyl-L-methionine+Precorrin4<=>S-Adenosyl-L-homocysteine+Precorrin5) | S-Adenosyl-L-methionine + Precorrin 4 <-> S-Adenosyl-L-homocysteine + Precorrin 5 | C 00001 | - | PP_3410 | -
R03194 (2S-Adenosyl-L-methionine+UroporphyrinogenIII<=>2S-Adenosyl-L-homocysteine+Precorrin2) | 2 S-Adenosyl-L-methionine + Uroporphyrinogen III <-> 2 S-Adenosyl-L-homocysteine + Precorrin 2 | C 00001 | - | PP_2090 or PP_0188 | -
R05149 (2S-Adenosyl-L-methionine+Precorrin6Y<=>2S-Adenosyl-L-homocysteine+Precorrin8X+CO2) | Precorrin 6Y + 2 S-Adenosyl-L-methionine <-> 2 S-Adenosyl-L-homocysteine + CO2 + Precorrin 8X | C 00001 | - | PP_4830 | -
R05177 (Precorrin8X<=>Hydrogenobyrinate) | Precorrin 8X <-> Hydrogenobyrinate | C 00001 | - | PP_4828 | -
R03166 (Hydroxymethylbilane<=>UroporphyrinogenI+H2O) | Hydroxymethylbilane <-> Uroporphyrinogen I + H2O | C 00001 | - | - | -
R03165 (Hydroxymethylbilane<=>UroporphyrinogenIII+H2O) | Hydroxymethylbilane <-> Uroporphyrinogen III + H2O | C 00001 | - | PP_0187 | -
R04594 (N1-(5-Phospho-alpha-D-ribosyl)-5,6-dimethylbenzimidazole+H2O<=>alpha-Ribazole+Orthophosphate) | N1-(5-Phospho-alpha-D-ribosyl)-5,6-dimethylbenzimidazole + H2O <-> alpha-Ribazole + Orthophosphate | C 00001 | - | PP_1680 | -
R00078 (Oxygen+4Fe2++4H+<=>4Fe3++2H2O) | 4 Fe2+ + 4 H+ + Oxygen <-> 4 Fe3+ + 2 H2O | C 00001 | - | PP_4856 | -
R05217 (Precorrin3A+Oxygen+NADH+H+<=>Precorrin3B+NAD++H2O) | Precorrin 3A + H+ + NADH + Oxygen <-> Precorrin 3B + NAD+ + H2O | C 00001 | - | PP_4829 | -

Genes: PP_1349, PP_2412, PP_4826, PP_0187, PP_4828, PP_3410, PP_1680, PP_4856, PP_4829, PP_2090, PP_0188, PP_4830